One subsystem of bacc_sp_cf (Porthmeus/MeMoMe), a genome-scale metabolic model of an organism or community that the file does not name: 6 reactions.

- ATP + beta-Alanine + Pantoate => PPi + AMP + PAN + H+ in the cytosol. (R)-Pantoate:beta-alanine ligase (AMP-forming) (EC 6.3.2.1), no gene assigned.
- ATP + PAN <=> ADP + 4-phosphopantothenate + H+ in the cytosol. ATP:pantothenate 4'-phosphotransferase (EC 2.7.1.33), no gene assigned.
- H2O + 3-Methyl-2-oxobutanoate + 5-10-Methylenetetrahydrofolate <=> Tetrahydrofolate + 2-Dehydropantoate in the cytosol. 5,10-Methylenetetrahydrofolate:3-methyl-2-oxobutanoate (EC 2.1.2.11), no gene assigned.
- NADP + Pantoate <=> H+ + NADPH + 2-Dehydropantoate in the cytosol. (R)-Pantoate:NADP+ 2-oxidoreductase (EC 1.1.1.169), no gene assigned.
- ATP + Pantetheine <=> ADP + Phosphopantetheine in the cytosol. ATP:pantothenate 4'-phosphotransferase (EC 2.7.1.33, 2.7.1.34), no gene assigned.
- ATP + N-Pantothenoylcysteine <=> ADP + (R)-4'-Phosphopantothenoyl-L-cysteine in the cytosol. ATP:pantothenate 4'-phosphotransferase (EC 2.7.1.33), no gene assigned.

Subsystem: (43) Vitamin B5: phosphopantothenate biosynthesis I